2-Oxocarboxylic acid metabolism - Actinocatenispora thailandica
KEGG pathway atl01210
Organism: Actinocatenispora thailandica (Prokaryotes > Bacteria > Actinomycetota > Actinocatenispora)
Projected from a reference pathway through KEGG orthologs, so not all of it need apply to this organism.
Class: Pathway map

2-Oxocarboxylic acids, also called 2-oxo acids and alpha-keto acids, are the most elementary set of metabolites that includes pyruvate (2-oxopropanoate), 2-oxobutanoate, oxaloacetate (2-oxosuccinate) and 2-oxoglutarate. This diagram illustrates the architecture of chain extension and modification reaction modules for 2-oxocarboxylic acids. The chain extension module RM001 is a tricarboxylic pathway where acetyl-CoA derived carbon is used to extend the chain length by one. The chain modification modules RM002 (including RM032) and RM033, together with a reductive amination step (RC00006 or RC00036), generate basic and branched-chain amino acids, respectively. The modification module RM030 is used in the biosynthesis of glucosinolates, a class of plant secondary metabolites, for conversion to oxime followed by addition of thio-glucose moiety. Furthermore, the chain extension from 2-oxoadipate to 2-oxosuberate is followed by coenzyme B biosynthesis in methonogenic archaea.

Valine/isoleucine biosynthesis, pyruvate => valine / 2-oxobutanoate => isoleucine (module M00019, complete in this genome)
Step 1: Pyruvate => (S)-2-Acetolactate. (S)-2-Acetolactate + CO2 <=> 2 Pyruvate (R00226, EC 2.2.1.6). Catalysed by acetolactate synthase I/II/III large subunit: Athai_06410, ilvB (Athai_22020); acetolactate synthase I/III small subunit: ilvH (Athai_22030).
Step 2: (S)-2-Acetolactate <=> 3-Hydroxy-3-methyl-2-oxobutanoic acid (R05071, EC 1.1.1.86). Catalysed by ketol-acid reductoisomerase: ilvC (Athai_22040).
Step 3: 3-Hydroxy-3-methyl-2-oxobutanoic acid => (R)-2,3-Dihydroxy-3-methylbutanoate. (R)-2,3-Dihydroxy-3-methylbutanoate + NADP+ <=> 3-Hydroxy-3-methyl-2-oxobutanoic acid + NADPH + H+ (R04440, EC 1.1.1.86). Catalysed by ketol-acid reductoisomerase: ilvC.
- Alternative to steps 2-3: (S)-2-Acetolactate => (R)-2,3-Dihydroxy-3-methylbutanoate. (R)-2,3-Dihydroxy-3-methylbutanoate + NADP+ <=> (S)-2-Acetolactate + NADPH + H+ (R04439, EC 1.1.1.86). Catalysed by ketol-acid reductoisomerase: ilvC.
Step 4: (R)-2,3-Dihydroxy-3-methylbutanoate => 3-Methyl-2-oxobutanoic acid. (R)-2,3-Dihydroxy-3-methylbutanoate <=> 3-Methyl-2-oxobutanoic acid + H2O (R04441, EC 4.2.1.9). Catalysed by dihydroxy-acid dehydratase: ilvD (Athai_22000).
Step 5: 3-Methyl-2-oxobutanoic acid <=> L-Valine. L-Valine + 2-Oxoglutarate <=> 3-Methyl-2-oxobutanoic acid + L-Glutamate (R01214, EC 2.6.1.42). Catalysed by branched-chain amino acid aminotransferase: ilvE (Athai_22100).
Step 6: New starting compound: 2-Oxobutanoate => (S)-2-Aceto-2-hydroxybutanoate. Pyruvate + 2-Oxobutanoate <=> (S)-2-Aceto-2-hydroxybutanoate + CO2 (R08648, EC 2.2.1.6). Catalysed by acetolactate synthase I/II/III large subunit: Athai_06410, ilvB; acetolactate synthase I/III small subunit: ilvH.
Step 7: (S)-2-Aceto-2-hydroxybutanoate <=> (R)-3-Hydroxy-3-methyl-2-oxopentanoate (R05069, EC 1.1.1.86). Catalysed by ketol-acid reductoisomerase: ilvC.
Step 8: (R)-3-Hydroxy-3-methyl-2-oxopentanoate => (R)-2,3-Dihydroxy-3-methylpentanoate. (R)-2,3-Dihydroxy-3-methylpentanoate + NADP+ <=> (R)-3-Hydroxy-3-methyl-2-oxopentanoate + NADPH + H+ (R05068, EC 1.1.1.86). Catalysed by ketol-acid reductoisomerase: ilvC.
Step 9: (R)-2,3-Dihydroxy-3-methylpentanoate => (S)-3-Methyl-2-oxopentanoic acid. (R)-2,3-Dihydroxy-3-methylpentanoate <=> (S)-3-Methyl-2-oxopentanoic acid + H2O (R05070, EC 4.2.1.9). Catalysed by dihydroxy-acid dehydratase: ilvD.
Step 10: (S)-3-Methyl-2-oxopentanoic acid <=> L-Isoleucine. L-Isoleucine + 2-Oxoglutarate <=> (S)-3-Methyl-2-oxopentanoic acid + L-Glutamate (R02199, EC 2.6.1.42). Catalysed by branched-chain amino acid aminotransferase: ilvE.

Citrate cycle, first carbon oxidation, oxaloacetate => 2-oxoglutarate (module M00010, complete in this genome)
Step 1: Oxaloacetate + Acetyl-CoA => Citrate. Citrate + CoA <=> Acetyl-CoA + H2O + Oxaloacetate (R00351, EC 2.3.3.1). Catalysed by citrate synthase: Athai_03600, Athai_05520, gltA2 (Athai_26180).
Step 2: Citrate => Isocitrate. Citrate <=> cis-Aconitate + H2O (R01325, EC 4.2.1.3). Catalysed by aconitate hydratase: Athai_33740, Athai_48940. Then: Isocitrate <=> cis-Aconitate + H2O (R01900, EC 4.2.1.3). Catalysed by aconitate hydratase: Athai_33740, Athai_48940. Alternatively: Citrate <=> Isocitrate (R01324, EC 4.2.1.3). Catalysed by aconitate hydratase: Athai_33740, Athai_48940.
Step 3: Isocitrate => 2-Oxoglutarate. Isocitrate + NADP+ <=> Oxalosuccinate + NADPH + H+ (R01899, EC 1.1.1.42). Catalysed by isocitrate dehydrogenase: icd (Athai_52060). Then: Oxalosuccinate <=> 2-Oxoglutarate + CO2 (R00268, EC 1.1.1.42). Catalysed by isocitrate dehydrogenase: icd. Alternatively: Isocitrate + NADP+ <=> 2-Oxoglutarate + CO2 + NADPH + H+ (R00267, EC 1.1.1.42). Catalysed by isocitrate dehydrogenase: icd.

Ornithine biosynthesis, glutamate => ornithine (module M00028, complete in this genome)
Step 1: L-Glutamate => N-Acetyl-L-glutamate. Acetyl-CoA + L-Glutamate <=> CoA + N-Acetyl-L-glutamate (R00259, EC 2.3.1.1). Catalysed by amino-acid N-acetyltransferase: Athai_23380; glutamate N-acetyltransferase / amino-acid N-acetyltransferase: argJ (Athai_30760); N-acetylglutamate synthase: Athai_51530.
Step 2: N-Acetyl-L-glutamate => N-Acetyl-L-glutamate 5-phosphate. ATP + N-Acetyl-L-glutamate <=> ADP + N-Acetyl-L-glutamate 5-phosphate (R02649, EC 2.7.2.8). Catalysed by acetylglutamate kinase: argB (Athai_30750).
Step 3: N-Acetyl-L-glutamate 5-phosphate => N-Acetyl-L-glutamate 5-semialdehyde. N-Acetyl-L-glutamate 5-semialdehyde + Orthophosphate + NADP+ <=> N-Acetyl-L-glutamate 5-phosphate + NADPH + H+ (R03443, EC 1.2.1.38). Catalysed by N-acetyl-gamma-glutamyl-phosphate reductase: argC (Athai_30770).
Step 4: N-Acetyl-L-glutamate 5-semialdehyde => N-Acetylornithine. N-Acetylornithine + 2-Oxoglutarate <=> N-Acetyl-L-glutamate 5-semialdehyde + L-Glutamate (R02283, EC 2.6.1.11). Catalysed by acetylornithine/N-succinyldiaminopimelate aminotransferase: Athai_30730, Athai_30740.
Step 5: N-Acetylornithine => L-Ornithine. N-Acetylornithine + L-Glutamate <=> L-Ornithine + N-Acetyl-L-glutamate (R02282, EC 2.3.1.35). Catalysed by glutamate N-acetyltransferase / amino-acid N-acetyltransferase: argJ.

Leucine biosynthesis, 2-oxoisovalerate => 2-oxoisocaproate (module M00432, complete in this genome)
Step 1: 3-Methyl-2-oxobutanoic acid + Acetyl-CoA => alpha-Isopropylmalate. alpha-Isopropylmalate + CoA <=> Acetyl-CoA + 3-Methyl-2-oxobutanoic acid + H2O (R01213, EC 2.3.3.13). Catalysed by 2-isopropylmalate synthase: leuA_1 (Athai_22130), leuA_2 (Athai_66870).
Step 2: alpha-Isopropylmalate => (2R,3S)-3-Isopropylmalate. alpha-Isopropylmalate <=> 2-Isopropylmaleate + H2O (R03968, EC 4.2.1.33). Catalysed by 3-isopropylmalate/(R)-2-methylmalate dehydratase large subunit: leuC (Athai_22260); 3-isopropylmalate/(R)-2-methylmalate dehydratase small subunit: leuD (Athai_22270). Then: (2R,3S)-3-Isopropylmalate <=> 2-Isopropylmaleate + H2O (R04001, EC 4.2.1.33). Catalysed by 3-isopropylmalate/(R)-2-methylmalate dehydratase large subunit: leuC; 3-isopropylmalate/(R)-2-methylmalate dehydratase small subunit: leuD.
Step 3: (2R,3S)-3-Isopropylmalate => 4-Methyl-2-oxopentanoate. (2R,3S)-3-Isopropylmalate + NAD+ <=> (2S)-2-Isopropyl-3-oxosuccinate + NADH + H+ (R04426, EC 1.1.1.85). Catalysed by 3-isopropylmalate dehydrogenase: leuB (Athai_22060). Then: 4-Methyl-2-oxopentanoate + CO2 <=> (2S)-2-Isopropyl-3-oxosuccinate (R01652). Non-enzymatic.

Ectoine biosynthesis, aspartate => ectoine (module M00033, complete in this genome)
Step 1: L-Aspartate => 4-Phospho-L-aspartate. ATP + L-Aspartate <=> ADP + 4-Phospho-L-aspartate (R00480, EC 2.7.2.4). Catalysed by aspartate kinase: lysC (Athai_57940).
Step 2: 4-Phospho-L-aspartate => L-Aspartate 4-semialdehyde. L-Aspartate 4-semialdehyde + Orthophosphate + NADP+ <=> 4-Phospho-L-aspartate + NADPH + H+ (R02291, EC 1.2.1.11). Catalysed by aspartate-semialdehyde dehydrogenase: asd_1 (Athai_23940), asd_2 (Athai_57950).
Step 3: L-Aspartate 4-semialdehyde => L-2,4-Diaminobutanoate. L-Glutamate + L-Aspartate 4-semialdehyde <=> 2-Oxoglutarate + L-2,4-Diaminobutanoate (R06977, EC 2.6.1.76). Catalysed by diaminobutyrate-2-oxoglutarate transaminase: ectB (Athai_19320).
Step 4: L-2,4-Diaminobutanoate => N(gamma)-Acetyldiaminobutyrate. L-2,4-Diaminobutanoate + Acetyl-CoA <=> N(gamma)-Acetyldiaminobutyrate + CoA (R06978, EC 2.3.1.178). Catalysed by L-2,4-diaminobutyric acid acetyltransferase: ectA (Athai_19310).
Step 5: N(gamma)-Acetyldiaminobutyrate => Ectoine. N(gamma)-Acetyldiaminobutyrate <=> H2O + Ectoine (R06979, EC 4.2.1.108). Catalysed by L-ectoine synthase: ectC (Athai_19330).

Isoleucine biosynthesis, pyruvate => 2-oxobutanoate (module M00535, partly present)
Step 1: Pyruvate => (R)-2-Methylmalate. Reaction R07399. No gene is listed for this step.
Step 2: (R)-2-Methylmalate => 2-Methylmaleate. (R)-2-Methylmalate <=> 2-Methylmaleate + H2O (R03896, EC 4.2.1.35). Catalysed by 3-isopropylmalate/(R)-2-methylmalate dehydratase large subunit: leuC; 3-isopropylmalate/(R)-2-methylmalate dehydratase small subunit: leuD.
Step 3: 2-Methylmaleate => D-erythro-3-Methylmalate. 2-Methylmaleate + H2O <=> D-erythro-3-Methylmalate (R03898, EC 4.2.1.35). Catalysed by 3-isopropylmalate/(R)-2-methylmalate dehydratase large subunit: leuC; 3-isopropylmalate/(R)-2-methylmalate dehydratase small subunit: leuD.
Step 4: D-erythro-3-Methylmalate => 2-Oxobutanoate. 2-Oxobutanoate + CO2 + NADH + H+ <=> D-erythro-3-Methylmalate + NAD+ (R00994, EC 1.1.1.85). Catalysed by 3-isopropylmalate dehydrogenase: leuB.

Further reactions
- 2-Oxoglutarate => Succinyl-CoA. 2 Reduced ferredoxin + Succinyl-CoA + CO2 + 2 H+ <=> 2 Oxidized ferredoxin + 2-Oxoglutarate + CoA (R01197, EC 1.2.7.11, 1.2.7.3). Catalysed by 2-oxoglutarate/2-oxoacid ferredoxin oxidoreductase subunit alpha: Athai_54740; 2-oxoglutarate/2-oxoacid ferredoxin oxidoreductase subunit beta: Athai_54750.
- 2-Oxoglutarate => Succinyl-CoA. 2-Oxoglutarate + CoA + NAD+ <=> Succinyl-CoA + CO2 + NADH + H+ (R08549, EC 1.2.1.105). Catalysed by dihydrolipoyl dehydrogenase: pdhD_2 (Athai_37460), pdhD_3 (Athai_57390); multifunctional 2-oxoglutarate metabolism enzyme: kgd (Athai_06940).
- 2-Oxoadipate => Glutaryl-CoA. 2-Oxoadipate + CoA + NAD+ <=> Glutaryl-CoA + CO2 + NADH + H+ (R01933, EC 1.2.1.-). Catalysed by dihydrolipoyl dehydrogenase: pdhD_2, pdhD_3.
- 2-Oxoadipate <=> L-2-Aminoadipate. L-2-Aminoadipate + 2-Oxoglutarate <=> 2-Oxoadipate + L-Glutamate (R01939, EC 2.6.1.39). Catalysed by 2-aminoadipate transaminase: Athai_63190, avtA (Athai_63900).
- Pyruvate => Acetyl-CoA. Pyruvate + CoA + NAD+ <=> Acetyl-CoA + CO2 + NADH + H+ (R00209, EC 1.2.1.104). Catalysed by pyruvate dehydrogenase E1 component subunit alpha: pdhA_1 (Athai_09110), pdhA_2 (Athai_10310); pyruvate dehydrogenase E1 component subunit beta: acoB (Athai_09120), Athai_10320; pyruvate dehydrogenase E1 component: aceE (Athai_20190); dihydrolipoyl dehydrogenase: pdhD_2, pdhD_3; pyruvate dehydrogenase E2 component (dihydrolipoyllysine-residue acetyltransferase): Athai_09130, Athai_10330, Athai_37470.
- Pyruvate => Acetyl-CoA. 2 Reduced ferredoxin + Acetyl-CoA + CO2 + 2 H+ <=> 2 Oxidized ferredoxin + Pyruvate + CoA (R01196, EC 1.2.7.11). Catalysed by 2-oxoglutarate/2-oxoacid ferredoxin oxidoreductase subunit alpha: Athai_54740; 2-oxoglutarate/2-oxoacid ferredoxin oxidoreductase subunit beta: Athai_54750.
- 3-Methyl-2-oxobutanoic acid => 2-Methylpropanoyl-CoA. 3-Methyl-2-oxobutanoic acid + CoA + NAD+ <=> 2-Methylpropanoyl-CoA + CO2 + NADH + H+ (R01210, EC 1.2.1.25). Catalysed by 2-oxoisovalerate dehydrogenase E1 component subunit alpha: pdhA_3 (Athai_64860); 2-oxoisovalerate dehydrogenase E1 component subunit beta: pdhB (Athai_64850); dihydrolipoyl dehydrogenase: pdhD_2, pdhD_3; 2-oxoisovalerate dehydrogenase E2 component (dihydrolipoyl transacylase): Athai_64840.
- 2-Oxobutanoate <=> (S)-2-Aminobutanoate. (S)-2-Aminobutanoate + 2-Oxoglutarate <=> 2-Oxobutanoate + L-Glutamate (R10991, EC 2.6.1.42). Catalysed by branched-chain amino acid aminotransferase: ilvE.
- (S)-3-Methyl-2-oxopentanoic acid => (S)-2-Methylbutanoyl-CoA. (S)-3-Methyl-2-oxopentanoic acid + CoA + NAD+ <=> (S)-2-Methylbutanoyl-CoA + CO2 + NADH + H+ (R03171, EC 1.2.1.25). Catalysed by 2-oxoisovalerate dehydrogenase E1 component subunit alpha: pdhA_3; 2-oxoisovalerate dehydrogenase E1 component subunit beta: pdhB; dihydrolipoyl dehydrogenase: pdhD_2, pdhD_3; 2-oxoisovalerate dehydrogenase E2 component (dihydrolipoyl transacylase): Athai_64840.
- alpha-Isopropylmalate => (2R,3S)-3-Isopropylmalate. (2R,3S)-3-Isopropylmalate <=> alpha-Isopropylmalate (R10170, EC 4.2.1.33). Catalysed by 3-isopropylmalate/(R)-2-methylmalate dehydratase large subunit: leuC; 3-isopropylmalate/(R)-2-methylmalate dehydratase small subunit: leuD.
- (2R,3S)-3-Isopropylmalate => 4-Methyl-2-oxopentanoate. (2R,3S)-3-Isopropylmalate + NAD+ <=> 4-Methyl-2-oxopentanoate + CO2 + NADH + H+ (R10052, EC 1.1.1.85). Catalysed by 3-isopropylmalate dehydrogenase: leuB.
- 4-Methyl-2-oxopentanoate <=> L-Leucine. L-Leucine + 2-Oxoglutarate <=> 4-Methyl-2-oxopentanoate + L-Glutamate (R01090, EC 2.6.1.42). Catalysed by branched-chain amino acid aminotransferase: ilvE.
- 4-Methyl-2-oxopentanoate => 3-Methylbutanoyl-CoA. 4-Methyl-2-oxopentanoate + CoA + NAD+ <=> 3-Methylbutanoyl-CoA + CO2 + NADH + H+ (R01651, EC 1.2.1.25). Catalysed by 2-oxoisovalerate dehydrogenase E1 component subunit alpha: pdhA_3; 2-oxoisovalerate dehydrogenase E1 component subunit beta: pdhB; dihydrolipoyl dehydrogenase: pdhD_2, pdhD_3; 2-oxoisovalerate dehydrogenase E2 component (dihydrolipoyl transacylase): Athai_64840.
- L-Alanine <=> Pyruvate. L-Alanine + Glyoxylate <=> Pyruvate + Glycine (R00369, EC 2.6.1.-). Catalysed by 2-aminoadipate transaminase: Athai_63190, avtA.
- 2-(2'-Methylthio)ethylmalic acid <=> 3-(2'-Methylthio)ethylmalic acid (R08620, EC 4.2.1.170). Catalysed by 3-isopropylmalate/(R)-2-methylmalate dehydratase large subunit: leuC.
- Links 2-Oxo-5-methylthiopentanoic acid and Homomethionine. 2-Oxo-5-methylthiopentanoic acid + L-Amino acid <=> Homomethionine + 2-Oxo acid (R08622, EC 2.6.1.-). Catalysed by branched-chain amino acid aminotransferase: ilvE.
- 2-(3'-Methylthio)propylmalic acid <=> 3-(3'-Methylthio)propylmalic acid (R08624, EC 4.2.1.170). Catalysed by 3-isopropylmalate/(R)-2-methylmalate dehydratase large subunit: leuC.
- Links 2-Oxo-6-methylthiohexanoic acid and Dihomomethionine. 2-Oxo-6-methylthiohexanoic acid + L-Amino acid <=> Dihomomethionine + 2-Oxo acid (R08626, EC 2.6.1.-). Catalysed by branched-chain amino acid aminotransferase: ilvE.
- 2-(4'-Methylthio)butylmalic acid <=> 3-(4'-Methylthio)butylmalic acid (R08628, EC 4.2.1.170). Catalysed by 3-isopropylmalate/(R)-2-methylmalate dehydratase large subunit: leuC.
- 2-(5'-Methylthio)pentylmalic acid <=> 3-(5'-Methylthio)pentylmalic acid (R08634, EC 4.2.1.170). Catalysed by 3-isopropylmalate/(R)-2-methylmalate dehydratase large subunit: leuC.
- 2-(6'-Methylthio)hexylmalic acid <=> 3-(6'-Methylthio)hexylmalic acid (R08641, EC 4.2.1.170). Catalysed by 3-isopropylmalate/(R)-2-methylmalate dehydratase large subunit: leuC.
- 2-(7'-Methylthio)heptylmalic acid <=> 3-(7'-Methylthio)heptylmalic acid (R08645, EC 4.2.1.170). Catalysed by 3-isopropylmalate/(R)-2-methylmalate dehydratase large subunit: leuC.

Modules complete in this genome
- Valine/isoleucine biosynthesis, pyruvate => valine / 2-oxobutanoate => isoleucine (M00019)
- Ornithine biosynthesis, glutamate => ornithine (M00028)
- Ectoine biosynthesis, aspartate => ectoine (M00033)
- Citrate cycle, first carbon oxidation, oxaloacetate => 2-oxoglutarate (M00010)
- Citrate cycle, second carbon oxidation, 2-oxoglutarate => oxaloacetate (M00011)
- Leucine biosynthesis, 2-oxoisovalerate => 2-oxoisocaproate (M00432)
- Pyruvate oxidation, pyruvate => acetyl-CoA (M00307)

Related pathways
- Citrate cycle (TCA cycle); Arginine biosynthesis; Alanine, aspartate and glutamate metabolism; Glycine, serine and threonine metabolism; Cysteine and methionine metabolism; Valine, leucine and isoleucine biosynthesis; Lysine biosynthesis; Lysine degradation; Pyruvate metabolism; Propanoate metabolism; Methane metabolism
